Leaf374 (apachecolab/GEM-Generation-Pipeline): Pentose phosphate pathway
Organism: an organism or community that the file does not name
19 reactions and 20 genes.

- 2-Dehydro-D-gluconate + H+ + Nicotinamide adenine dinucleotide phosphate - reduced → D-Gluconate + Nicotinamide adenine dinucleotide phosphate in the cytosol. 2-dehydro-D-gluconate reductase (NADPH) (EC 1.1.1.215), encoded by WP_228942583.1.
- ATP + D-Gluconate → 6-Phospho-D-gluconate + ADP + H+ in the cytosol. Gluconokinase (EC 2.7.1.12), encoded by WP_082503139.1 or WP_228942578.1.
- 6-Phospho-D-gluconate → 2-Dehydro-3-deoxy-D-gluconate 6-phosphate + H_2O in the cytosol. 6-phosphogluconate dehydratase (EC 4.2.1.12), encoded by WP_228941961.1.
- 2-Dehydro-3-deoxy-D-gluconate 6-phosphate → Glyceraldehyde 3-phosphate + Pyruvate in the cytosol. 2-dehydro-3-deoxy-phosphogluconate aldolase (EC 4.1.2.14, 4.1.2.55), encoded by WP_228941960.1.
- Glyceraldehyde 3-phosphate + Sedoheptulose 7-phosphate ⇌ D-Erythrose 4-phosphate + D-Fructose 6-phosphate in the cytosol. Transaldolase (EC 2.2.1.2), encoded by WP_228943293.1.
- D-Erythrose 4-phosphate + D-Xylulose 5-phosphate ⇌ D-Fructose 6-phosphate + Glyceraldehyde 3-phosphate in the cytosol. Transketolase (EC 2.2.1.1), encoded by WP_228943297.1.
- Alpha-D-Ribose 5-phosphate + D-Xylulose 5-phosphate ⇌ Glyceraldehyde 3-phosphate + Sedoheptulose 7-phosphate in the cytosol. Transketolase (EC 2.2.1.1), encoded by WP_228943297.1.
- Glycylphenylalanine + H_2O → Glycine + L-Phenylalanine in the cytosol. Hydrolysis of glycylphenylalanine (EC 3.4.11.2), encoded by WP_228942442.1.
- 6-phospho-D-glucono-1,5-lactone + H_2O → 6-Phospho-D-gluconate + H+ in the cytosol. 6-phosphogluconolactonase (EC 3.1.1.31), encoded by WP_228943295.1.
- 6-Phospho-D-gluconate + Nicotinamide adenine dinucleotide phosphate → CO_2 + Nicotinamide adenine dinucleotide phosphate - reduced + D-Ribulose 5-phosphate in the cytosol. Phosphogluconate dehydrogenase (EC 1.1.1.351, 1.1.1.44), encoded by WP_193661711.1 or WP_228942239.1.
- D-Ribulose 5-phosphate ⇌ D-Xylulose 5-phosphate in the cytosol. Ribulose 5-phosphate 3-epimerase (EC 5.1.3.1), encoded by WP_228943067.1.
- Alpha-D-Ribose 5-phosphate ⇌ D-Ribulose 5-phosphate in the cytosol. Ribose-5-phosphate isomerase (EC 5.3.1.6), encoded by WP_228942291.1.
- ATP + Deoxyribose → 2-Deoxy-D-ribose 5-phosphate + ADP + H+ in the cytosol. Deoxyribokinase (EC 2.7.1.15), no gene assigned.
- 2-Deoxy-D-ribose 5-phosphate → Acetaldehyde + Glyceraldehyde 3-phosphate in the cytosol. Deoxyribose-phosphate aldolase (EC 4.1.2.4), encoded by WP_228941948.1.
- Beta D glucose 6 phosphate + Nicotinamide adenine dinucleotide phosphate → 6-phospho-D-glucono-1,5-lactone + H+ + Nicotinamide adenine dinucleotide phosphate - reduced in the cytosol. Beta-D-Glucose-6-phosphate NADP+ 1-oxoreductase (EC 1.1.1.363, 1.1.1.49), encoded by WP_056864990.1 or WP_228941962.1.
- D-Glucose 6-phosphate + Nicotinamide adenine dinucleotide phosphate ⇌ 6-phospho-D-glucono-1,5-lactone + H+ + Nicotinamide adenine dinucleotide phosphate - reduced in the cytosol. Glucose 6-phosphate dehydrogenase (EC 1.1.1.363, 1.1.1.49), encoded by WP_056864990.1 or WP_228941962.1 or WP_228942455.1.
- D-Glucose [periplasm] + H_2O [periplasm] + Ubiquinone-8 [cytosol] → D-Gluconate [periplasm] + H+ [periplasm] + Ubiquinol-8 [cytosol]. Glucose dehydrogenase (ubiquinone-8 as acceptor) (periplasm), encoded by WP_228942112.1 or WP_228942777.1.
- 5-Dehydro-D-gluconate + H+ + Nicotinamide adenine dinucleotide - reduced ⇌ L-Idonate + Nicotinamide adenine dinucleotide in the cytosol. L-idonate 5-dehydrogenase (EC 1.1.1.264, 1.1.1.366), no gene assigned.
- ATP + Alpha-D-Ribose 5-phosphate ⇌ AMP + H+ + 5-Phospho-alpha-D-ribose 1-diphosphate in the cytosol. Phosphoribosylpyrophosphate synthetase (EC 2.7.6.1), encoded by WP_056863781.1.